Tyrosine metabolism in Saccharomyces cerevisiae S288C
Subsystem of The Consensus Genome-Scale Metabolic Model of Yeast (hongzhonglu/digital_cell_course), a genome-scale metabolic model of Saccharomyces cerevisiae S288C. It holds 10 reactions and 7 genes.

- H+ + indol-3-ylacetaldehyde + NADH -> NAD + tryptophol in the cytoplasm. aldehyde dehydrogenase (tryptophol, NAD) (EC 1.1.1.-, 1.1.1.1, 1.1.1.284), encoded by ADH5 [YBR145W] or SFA1 [YDL168W] or ADH1 [YOL086C]. PMID 12702265.
- H+ + indol-3-ylacetaldehyde + NADH -> NAD + tryptophol in the mitochondrion. aldehyde dehydrogenase (tryptophol, NAD) (EC 1.1.1.1), encoded by ADH4 [YGL256W] or ADH3 [YMR083W]. PMID 12499363.
- formaldehyde + glutathione + NAD -> H+ + NADH + S-formylglutathione in the cytoplasm. formaldehyde dehydrogenase (EC 1.1.1.-, 1.1.1.1, 1.1.1.284), encoded by SFA1 [YDL168W].
- 3-(4-hydroxyphenyl)pyruvate + L-glutamate <-> 2-oxoglutarate + L-tyrosine in the cytoplasm. tyrosine transaminase (EC 2.6.1.39, 2.6.1.57), encoded by ARO8 [YGL202W]. PMID 9491082, 9491083.
- 3-(4-hydroxyphenyl)pyruvate + L-glutamate -> 2-oxoglutarate + L-tyrosine in the peroxisome. tyrosine transaminase (EC 2.6.1.1), encoded by AAT2 [YLR027C].
- H2O + O(4)-phospho-L-tyrosine -> L-tyrosine + phosphate in the cytoplasm. acid phosphatase / phosphotransferase, no gene assigned. added after the Biolog update (PR #149); rhea:30863;O(4)-phospho-L-tyrosine_P Source
- 3-(4-hydroxyphenyl)pyruvate + oxygen -> carbon dioxide + homogentisate in the cytoplasm. 4-Hydroxyphenylpyruvate:oxygen oxidoreductase (hydroxylating,decarboxylating) (EC 1.13.11.27), no gene assigned. added after the Biolog update (PR #149); rhea:16189;L-tyrosine_N Source
- oxygen + homogentisate -> H+ + 4-maleylacetoacetate in the cytoplasm. Homogentisate:oxygen 1,2-oxidoreductase (decyclizing) (EC 1.13.11.5), no gene assigned. added after the Biolog update (PR #149); rhea:15449;L-tyrosine_N Source
- 4-maleylacetoacetate -> 4-fumarylacetoacetate in the cytoplasm. 4-Maleylacetoacetate cis-trans-isomerase (EC 5.2.1.2), no gene assigned. added after the Biolog update (PR #149); rhea:14817;L-tyrosine_N Source
- H2O + 4-fumarylacetoacetate -> fumarate + H+ + acetoacetate in the cytoplasm. 4-fumarylacetoacetate fumarylhydrolase (EC 3.7.1.2), no gene assigned. added after the Biolog update (PR #149); rhea:10244;L-tyrosine_N Source

Genes: ADH5, SFA1, ADH1, ADH4, ADH3, ARO8, AAT2